# Cardiolipin Biosynthesis CL(12:0/i-24:0/25:0/a-25:0) (SMP0665524)

Organism: Rattus norvegicus
Category: Metabolite Pathway / Metabolic
Propagated by homology from SMP0225012

## Summary
Cardiolipin (CL) is an important component of the inner mitochondrial membrane where it constitutes about 20% of the total lipid composition. It is essential for the optimal function of numerous enzymes that are involved in mitochondrial energy metabolism (Wikipedia). Cardiolipin biosynthesis occurs mainly in the mitochondria, but there also exists an alternative synthesis route for CDP-diacylglycerol that takes place in the endoplasmic reticulum. This second route may supplement this pathway. All membrane-localized enzymes are coloured dark green in the image. First, dihydroxyacetone phosphate (or glycerone phosphate) from glycolysis is used by the cytosolic enzyme glycerol-3-phosphate dehydrogenase [NAD(+)] to synthesize sn-glycerol 3-phosphate. Second, the mitochondrial outer membrane enzyme glycerol-3-phosphate acyltransferase esterifies an acyl-group to the sn-1 position of sn-glycerol 3-phosphate to form 1-acyl-sn-glycerol 3-phosphate (lysophosphatidic acid or LPA). Third, the enzyme 1-acyl-sn-glycerol-3-phosphate acyltransferase converts LPA into phosphatidic acid (PA or 1,2-diacyl-sn-glycerol 3-phosphate) by esterifying an acyl-group to the sn-2 position of the glycerol backbone. PA is then transferred to the inner mitochondrial membrane to continue cardiolipin synthesis. Fourth, magnesium-dependent phosphatidate cytidylyltransferase catalyzes the conversion of PA into CDP-diacylglycerol. Fifth, CDP-diacylglycerol--glycerol-3-phosphate 3-phosphatidyltransferase synthesizes phosphatidylglycerophosphate (PGP). Sixth, phosphatidylglycerophosphatase and protein-tyrosine phosphatase dephosphorylates PGP to form phosphatidylglycerol (PG). Last, cardiolipin synthase catalyzes the synthesis of cardiolipin by transferring a phosphatidyl group from a second CDP-diacylglycerol to PG. It requires a divalent metal cation cofactor.

## References
PMID 15057822, PMID 22673903, PMID 15489334, PMID 15632090